AGORA2 Citrobacter freundii GTC 09479: Purine catabolism
Organism: Citrobacter freundii GTC 09479
14 reactions and 20 genes.

- 5-amino-1-(5-phospho-D-ribosyl)imidazole-4-carboxylate + proton → 5-amino-1-(5-phospho-D-ribosyl)imidazole + Carbon dioxide in the cytosol. 5aizc decarboxylase (EC 4.1.1.21), encoded by (H262_RS02345 and H262_RS02350) or H262_RS02345 or H262_RS02350.
- 5-Hydroxyisourate + Water ⇌ 5-Hydroxy-2-oxo-4-ureido-2,5-dihydro-1H-imidazole-5-carboxylate + proton in the cytosol. 5-Hydroxyisourate amidohydrolase, encoded by H262_RS05320 or WP_003846811.1 or WP_003844933.1.
- Adenosine + Water + proton → Inosine + Ammonium in the cytosol. Adenosine Deaminase (EC 3.5.4.4), encoded by H262_RS21755 or WP_003843551.1.
- Inosine + hydrogenphosphate ⇌ Hypoxanthine + alpha-D-Ribose 1-phosphate in the cytosol. Purine-Nucleoside Phosphorylase (Inosine) (EC 2.4.2.1, 2.4.2.15), encoded by (H262_RS05025 or H262_RS10610) or H262_RS03435 or (WP_003035940.1 or WP_003847299.1 or deoD).
- Deoxyinosine + hydrogenphosphate ⇌ 2-Deoxy-D-ribose 1-phosphate + Hypoxanthine in the cytosol. Purine-Nucleoside Phosphorylase (Deoxyinosine) (EC 2.4.2.1, 2.4.2.4), encoded by (H262_RS05025 or H262_RS10610) or H262_RS03435 or (WP_003035940.1 or deoD or WP_003847299.1).
- 2-deoxyadenosine + hydrogenphosphate ⇌ 2-Deoxy-D-ribose 1-phosphate + Adenine in the cytosol. Purine-Nucleoside Phosphorylase (Deoxyadenosine) (EC 2.4.2.1), encoded by (H262_RS05025 or H262_RS10610) or H262_RS03435 or (deoD or WP_003847299.1 or WP_003035940.1).
- Deoxyguanosine + hydrogenphosphate ⇌ 2-Deoxy-D-ribose 1-phosphate + Guanine in the cytosol. Purine-Nucleoside Phosphorylase (Deoxyguanosine) (EC 2.4.2.1, 2.4.2.4), encoded by (H262_RS05025 or H262_RS10610) or H262_RS03435 or (WP_003035940.1 or deoD or WP_003847299.1).
- Guanine + Water + proton → Ammonium + Xanthine in the cytosol. Guanine Deaminase (EC 3.5.4.3), encoded by H262_RS21755 or WP_003843551.1.
- Diphosphate + Xanthosine 5-phosphate ⇌ 5-Phospho-alpha-D-ribose 1-diphosphate + Xanthine in the cytosol. Xanthine phosphoribosyltransferase, reversible (EC 2.4.2.22, 2.4.2.8), encoded by H262_RS09885 or H262_RS20505 or gpt.
- Guanosine + hydrogenphosphate ⇌ Guanine + alpha-D-Ribose 1-phosphate in the cytosol. Purine-Nucleoside Phosphorylase (Guanosine) (EC 2.4.2.1, 2.4.2.15), encoded by (H262_RS05025 or H262_RS10610) or H262_RS03435 or (WP_003847299.1 or deoD or WP_003035940.1).
- Nebularine + hydrogenphosphate ⇌ Purine + alpha-D-Ribose 1-phosphate in the cytosol. Purine nucleoside:orthophosphate ribosyltransferase, encoded by WP_003035940.1 or WP_003847299.1 or deoD.
- Adenosine + Water → Adenine + D-ribose in the cytosol. adenosine hydrolase (EC 3.2.2.8), encoded by H262_RS10405.
- allantoate + Water ⇌ (-)-Ureidoglycolate + Urea in the cytosol. Allantoate amidinohydrolase (EC 3.5.3.4), encoded by WP_003845379.1.
- Water + IMP → Inosine + hydrogenphosphate in the cytosol. 5-Nucleotidase (IMP) (EC 3.1.3.5, 3.1.3.99), encoded by H262_RS02205 or H262_RS00905.